One subsystem of GCA_029023785.1 (dienerlab/2026_strain_course), a genome-scale metabolic model of an organism or community that the file does not name: 6 reactions and 4 genes.

- Adenylosuccinate <=> AMP + Fumarate in the cytosol. N6-(1,2-dicarboxyethyl)AMP AMP-lyase (fumarate-forming) (EC 4.3.2.2), encoded by CP118955_1_1456.
- SAICAR <=> H+ + Fumarate + AICAR in the cytosol. 1-(5'-Phosphoribosyl)-5-amino-4-(N-succinocarboxamide)-imidazole AMP-lyase (EC 4.3.2.2), encoded by CP118955_1_1456.
- 10-Formyltetrahydrofolate + AICAR <=> Tetrahydrofolate + FAICAR in the cytosol. 10-Formyltetrahydrofolate:5'-phosphoribosyl-5-amino-4-imidazolecarboxamide formyltransferase (EC 2.1.2.3), encoded by CP118955_1_1447.
- H2O + IMP <=> FAICAR in the cytosol. IMP 1,2-hydrolase (decyclizing) (EC 3.5.4.10), encoded by CP118955_1_1447.
- ATP + H2CO3 + AIR => Phosphate + H+ + ADP + 5'-Phosphoribosyl-4-carboxy-5-aminoimidazole in the cytosol. NCAIR synthetase and NCAIR mutase (EC 6.3.4.18), encoded by CP118955_1_1457.
- ATP + L-Aspartate + 5'-Phosphoribosyl-4-carboxy-5-aminoimidazole => Phosphate + H+ + ADP + SAICAR in the cytosol. 1-(5-Phosphoribosyl)-5-amino-4-carboxyimidazole:L-aspartate ligase (ADP-forming) (EC 6.3.2.6), encoded by CP118955_1_1454.

Genes: CP118955_1_1456, CP118955_1_1447, CP118955_1_1454, CP118955_1_1457

Subsystem: IMPSYN-HIGH-HCO3